One subsystem of Serinicoccus-marinus (paromita98/RECONSTRUCTION-OF-GENOME-SCALE-METABOLIC-MODEL), a genome-scale metabolic model of Serinicoccus marinus: 4 reactions and 1 gene.

1. L-Leucine:2-oxoglutarate aminotransferase, EC 2.6.1.42
   2-Oxoglutarate + L-Leucine <-> L-Glutamate + 4MOP  (cytosol)
   Genes: NZ_CP043808_1_712920_713936

2. L-Valine:2-oxoglutarate aminotransferase, EC 2.6.1.42
   2-Oxoglutarate + L-Valine <-> L-Glutamate + 3-Methyl-2-oxobutanoate  (cytosol)
   Genes: NZ_CP043808_1_712920_713936

3. L-Isoleucine:2-oxoglutarate aminotransferase, EC 2.6.1.42
   2-Oxoglutarate + L-Isoleucine <-> L-Glutamate + 3MOP  (cytosol)
   Genes: NZ_CP043808_1_712920_713936

4. 2-oxobutanoate:ferredoxin 2-oxidoreductase (CoA-propionylating), EC 1.2.7.1, 1.2.7.2
   CoA + 2-Oxobutyrate + 2 Oxidizedferredoxin -> H+ + CO2 + Propionyl-CoA + 2 Reducedferredoxin  (cytosol)

Subsystem: L-valine degradation III (oxidative Stickland reaction)